D-Alanine metabolism in Burkholderia pseudomallei K96243
Subsystem of Burkholderia pseudomallei K96243 (ModelSEED/ProjectNotebooks), a genome-scale metabolic model of Burkholderia pseudomallei K96243. It holds 3 reactions and 4 genes.
The model file names no subsystems; reactions are grouped by the subsystem or pathway that their identifiers have in BiGG, VMH, KEGG or MetaCyc, so a group may be only a fragment of its pathway.

- L-Alanine <-> D-Alanine in the cytosol. L-Alanine racemase (EC 5.1.1.1), encoded by peg_4557 or peg_197.
- 2 D-Alanine + ATP -> H+ + Phosphate + Ala-Ala + ADP in the cytosol. D-AlanineD-Alanine ligase (ADP-forming) (EC 6.3.2.4), encoded by peg_5617.
- D-Alanine + 2-Oxoglutarate <-> D-Glutamate + Pyruvate in the cytosol. D-Alanine:2-oxoglutarate aminotransferase (EC 2.6.1.21), encoded by peg_3028.